Reactions with no subsystem in an organism or community that the file does not name (part 33 of 112)
Subsystem of modelKMX_HSA (edkerk/pcSecYeastSpecies), a genome-scale metabolic model of an organism or community that the file does not name. It holds 17131 reactions and 738 genes.

- KLMA_50597_misf_G3 → KLMA_50597_misf_G4 in the endoplasmic reticulum. KLMA 50597 GPImisfoldII, no gene assigned.
- KLMA_50597_misf_G4 → KLMA_50597_misf_G5 in the endoplasmic reticulum. KLMA 50597 sec Cue1p Ubc6p Ubc7p Hrd1p Hrd3p Der1p complex, no gene assigned.
- KLMA_50597_misf_G4 → KLMA_50597_misf_G5 in the endoplasmic reticulum. KLMA_50597_ERADM2_sec_Cue1p_Ubc6p_Ubc7p_Doa10p_complex, no gene assigned.
- KLMA 50597 misf G6 → KLMA 50597 misfolding in the cytoplasm. KLMA 50597 ERAD sec Dsk2p Rad23p Uba1p complex, no gene assigned.
- KLMA 50597 misfolding → KLMA 50597 subunit in the cytoplasm. KLMA_50597_degradation_misfolding_c, no gene assigned.
- 22 ATP + 22 H2O + KLMA 50597 subunit → 22 H+ + 22 ADP + 22 phosphate + L-glycine + L-serine + 2 L-glutamine + L-asparagine + 2 L-threonine + L-methionine + L-leucine + L-valine + 3 L-isoleucine + 2 L-lysine + 2 L-histidine + L-tyrosine in the cytoplasm. r_KLMA_50597_subunit_degradation, no gene assigned.
- KLMA_50597_misf → KLMA_50597_misf2 in the endoplasmic reticulum. KLMA_50597_cycle_accumulation, no gene assigned.
- KLMA_50597[Golgi] → KLMA 50597 mature[Golgi] in the Golgi. KLMA_50597 Mature, no gene assigned.
- KLMA_50609_M9_misf → KLMA_50609_M9_misf_G1 in the endoplasmic reticulum. KLMA 50609 M9 ERAD2B, no gene assigned.
- KLMA_50609_M9_misf_G3 → KLMA_50609_M9_misf_G4 in the endoplasmic reticulum. KLMA 50609 M9 GPImisfoldII, no gene assigned.
- KLMA_50609_M9_misf_G4 → KLMA_50609_M9_misf_G5 in the endoplasmic reticulum. KLMA 50609 M9 sec Cue1p Ubc6p Ubc7p Hrd1p Hrd3p Der1p complex, no gene assigned.
- KLMA_50609_M9_misf_G4 → KLMA_50609_M9_misf_G5 in the endoplasmic reticulum. KLMA 50609 M9 ERADM2 sec Cue1p Ubc6p Ubc7p Doa10p complex, no gene assigned.
- KLMA 50609 misfolding → KLMA 50609 subunit in the cytoplasm. KLMA_50609_degradation_misfolding_c, no gene assigned.
- 687 ATP + 687 H2O + KLMA 50609 subunit → 687 H+ + 687 ADP + 687 phosphate + 26 L-glycine + 52 L-serine + 25 L-glutamate + 13 L-glutamine + 15 L-aspartate + 20 L-alanine + 27 L-asparagine + 19 L-arginine + 28 L-threonine + 8 L-cysteine + 12 L-tryptophan + 6 L-methionine + 65 L-leucine + 41 L-valine + 44 L-isoleucine + 19 L-lysine + 28 L-proline + 9 L-histidine + 44 L-phenylalanine + 29 L-tyrosine in the cytoplasm. r_KLMA_50609_subunit_degradation, no gene assigned.
- KLMA_50609_M9_misf → KLMA_50609_M9_misf2 in the endoplasmic reticulum. KLMA 50609 M9 cycle accumulation, no gene assigned.
- 3 GDP-alpha-D-mannose[Golgi] + KLMA 50609 M8[Golgi] → 3 GDP[Golgi] + KLMA 50609 M8 GNG G1[Golgi] in the Golgi. KLMA 50609 M8 GLNG Golgi N linked glycosylation I sec Och1p complex, no gene assigned.
- 3 GDP-alpha-D-mannose[Golgi] + KLMA 50609 M8 GNG G1[Golgi] → 3 GDP[Golgi] + KLMA 50609 M8 GNG G2[Golgi] in the Golgi. KLMA 50609 M8 GLNG Golgi N linked glycosylation II sec MPOLI complex, no gene assigned.
- 23.4 GDP-alpha-D-mannose[Golgi] + KLMA 50609 M8 GNG G2[Golgi] → 23.4 GDP[Golgi] + KLMA 50609 M8 GNG G3[Golgi] in the Golgi. KLMA 50609 M8 GLNG Golgi N linked glycosylation III sec MPoLII complex, no gene assigned.
- 3 GDP-alpha-D-mannose[Golgi] + KLMA 50609 M8 GNG G3[Golgi] → 3 GDP[Golgi] + KLMA 50609 M8 GNG G4[Golgi] in the Golgi. KLMA 50609 M8 GLNG Golgi N linked glycosylation II sec Mnn1p Mnn2p Mnn5p complex, no gene assigned.
- KLMA 50609 M8 GNG G4[Golgi] → KLMA 50609 M8 GNG G4 mature[Golgi] in the Golgi. KLMA_50609_M8_GNG_G4 Mature, no gene assigned.
- KLMA_50625_misf → KLMA_50625_misf_G1 in the endoplasmic reticulum. KLMA_50625_ERAD2B, no gene assigned.
- KLMA_50625_misf_G1 → KLMA_50625_misf_G2 in the endoplasmic reticulum. KLMA_50625_ER no real function3, no gene assigned.
- KLMA_50625_misf_G2 → KLMA_50625_misf_G3 in the endoplasmic reticulum. KLMA_50625_ER no real function4, no gene assigned.
- KLMA_50625_misf_G3 → KLMA_50625_misf_G4 in the endoplasmic reticulum. KLMA 50625 GPImisfoldII, no gene assigned.
- KLMA_50625_misf_G4 → KLMA_50625_misf_G5 in the endoplasmic reticulum. KLMA_50625_Survaliancecplx formation of misfoled protein_Yos9p_Hrd3p_Hrd1p_Usa1p_Der1p, no gene assigned.
- KLMA 50625 misf G6 → KLMA 50625 misfolding in the cytoplasm. KLMA 50625 ERAD sec Dsk2p Rad23p Uba1p complex, no gene assigned.
- KLMA 50625 misfolding → KLMA 50625 subunit in the cytoplasm. KLMA_50625_degradation_misfolding_c, no gene assigned.
- 711 ATP + 711 H2O + KLMA 50625 subunit → 711 H+ + 711 ADP + 711 phosphate + 32 L-glycine + 43 L-serine + 28 L-glutamate + 22 L-glutamine + 33 L-aspartate + 31 L-alanine + 23 L-asparagine + 24 L-arginine + 29 L-threonine + 10 L-cysteine + 16 L-tryptophan + 17 L-methionine + 50 L-leucine + 37 L-valine + 58 L-isoleucine + 29 L-lysine + 10 L-proline + 10 L-histidine + 25 L-phenylalanine + 21 L-tyrosine in the cytoplasm. r_KLMA_50625_subunit_degradation, no gene assigned.
- KLMA_50625_misf → KLMA_50625_misf2 in the endoplasmic reticulum. KLMA_50625_cycle_accumulation, no gene assigned.
- KLMA_50625[Golgi] → KLMA 50625 mature[Golgi] in the Golgi. KLMA_50625 Mature, no gene assigned.
- KLMA_50637_GPI_G6_M9_misf → KLMA_50637_GPI_G6_M9_misf_G1 in the endoplasmic reticulum. KLMA 50637 GPI G6 M9 ERAD2B, no gene assigned.
- KLMA_50637_GPI_G6_M9_misf_G4 → KLMA_50637_GPI_G6_M9_misf_G5 in the endoplasmic reticulum. KLMA_50637_GPI_G6_M9_Survaliancecplx formation of misfoled protein_Yos9p_Hrd3p_Hrd1p_Usa1p_Der1p, no gene assigned.
- KLMA 50637 misfolding → KLMA 50637 subunit in the cytoplasm. KLMA_50637_degradation_misfolding_c, no gene assigned.
- 692 ATP + 692 H2O + KLMA 50637 subunit → 692 H+ + 692 ADP + 692 phosphate + 31 L-glycine + 65 L-serine + 20 L-glutamate + 8 L-glutamine + 13 L-aspartate + 45 L-alanine + 18 L-asparagine + 19 L-arginine + 32 L-threonine + 10 L-cysteine + 11 L-tryptophan + 19 L-methionine + 58 L-leucine + 48 L-valine + 41 L-isoleucine + 19 L-lysine + 17 L-proline + 9 L-histidine + 32 L-phenylalanine + 19 L-tyrosine in the cytoplasm. r_KLMA_50637_subunit_degradation, no gene assigned.
- KLMA_50637_GPI_G6_M9_misf → KLMA_50637_GPI_G6_M9_misf2 in the endoplasmic reticulum. KLMA 50637 GPI G6 M9 cycle accumulation, no gene assigned.
- 2 GDP-alpha-D-mannose[Golgi] + KLMA 50637 GPI G6 M8[Golgi] → 2 GDP[Golgi] + KLMA 50637 GPI G6 M8 GNG G1[Golgi] in the Golgi. KLMA 50637 GPI G6 M8 GLNG Golgi N linked glycosylation I sec Och1p complex, no gene assigned.
- 2 GDP-alpha-D-mannose[Golgi] + KLMA 50637 GPI G6 M8 GNG G1[Golgi] → 2 GDP[Golgi] + KLMA 50637 GPI G6 M8 GNG G2[Golgi] in the Golgi. KLMA 50637 GPI G6 M8 GLNG Golgi N linked glycosylation II sec MPOLI complex, no gene assigned.
- 15.6 GDP-alpha-D-mannose[Golgi] + KLMA 50637 GPI G6 M8 GNG G2[Golgi] → 15.6 GDP[Golgi] + KLMA 50637 GPI G6 M8 GNG G3[Golgi] in the Golgi. KLMA 50637 GPI G6 M8 GLNG Golgi N linked glycosylation III sec MPoLII complex, no gene assigned.
- 2 GDP-alpha-D-mannose[Golgi] + KLMA 50637 GPI G6 M8 GNG G3[Golgi] → 2 GDP[Golgi] + KLMA 50637 GPI G6 M8 GNG G4[Golgi] in the Golgi. KLMA 50637 GPI G6 M8 GLNG Golgi N linked glycosylation II sec Mnn1p Mnn2p Mnn5p complex, no gene assigned.
- KLMA 50637 GPI G6 M8 GNG G4[Golgi] → KLMA 50637 GPI G6 M8 GNG G4 mature[Golgi] in the Golgi. KLMA_50637_GPI_G6_M8_GNG_G4 Mature, no gene assigned.
- KLMA_60002_M9_misf → KLMA_60002_M9_misf_G1 in the endoplasmic reticulum. KLMA 60002 M9 ERAD2B, no gene assigned.
- KLMA_60002_M9_misf_G3 → KLMA_60002_M9_misf_G4 in the endoplasmic reticulum. KLMA 60002 M9 GPImisfoldII, no gene assigned.
- KLMA_60002_M9_misf_G4 → KLMA_60002_M9_misf_G5 in the endoplasmic reticulum. KLMA_60002_M9_Survaliancecplx formation of misfoled protein_Yos9p_Hrd3p_Hrd1p_Usa1p_Der1p, no gene assigned.
- KLMA 60002 misfolding → KLMA 60002 subunit in the cytoplasm. KLMA_60002_degradation_misfolding_c, no gene assigned.
- 681 ATP + 681 H2O + KLMA 60002 subunit → 681 H+ + 681 ADP + 681 phosphate + 38 L-glycine + 40 L-serine + 22 L-glutamate + 17 L-glutamine + 38 L-aspartate + 32 L-alanine + 23 L-asparagine + 15 L-arginine + 39 L-threonine + 10 L-cysteine + 6 L-tryptophan + 15 L-methionine + 37 L-leucine + 38 L-valine + 39 L-isoleucine + 37 L-lysine + 28 L-proline + 11 L-histidine + 14 L-phenylalanine + 26 L-tyrosine in the cytoplasm. r_KLMA_60002_subunit_degradation, no gene assigned.
- KLMA_60002_M9_misf → KLMA_60002_M9_misf2 in the endoplasmic reticulum. KLMA 60002 M9 cycle accumulation, no gene assigned.
- GDP-alpha-D-mannose[Golgi] + KLMA 60002 M8[Golgi] → GDP[Golgi] + KLMA 60002 M8 GNG G1[Golgi] in the Golgi. KLMA 60002 M8 GLNG Golgi N linked glycosylation I sec Och1p complex, no gene assigned.
- GDP-alpha-D-mannose[Golgi] + KLMA 60002 M8 GNG G1[Golgi] → GDP[Golgi] + KLMA 60002 M8 GNG G2[Golgi] in the Golgi. KLMA 60002 M8 GLNG Golgi N linked glycosylation II sec MPOLI complex, no gene assigned.
- 7.8 GDP-alpha-D-mannose[Golgi] + KLMA 60002 M8 GNG G2[Golgi] → 7.8 GDP[Golgi] + KLMA 60002 M8 GNG G3[Golgi] in the Golgi. KLMA 60002 M8 GLNG Golgi N linked glycosylation III sec MPoLII complex, no gene assigned.
- GDP-alpha-D-mannose[Golgi] + KLMA 60002 M8 GNG G3[Golgi] → GDP[Golgi] + KLMA 60002 M8 GNG G4[Golgi] in the Golgi. KLMA 60002 M8 GLNG Golgi N linked glycosylation II sec Mnn1p Mnn2p Mnn5p complex, no gene assigned.
- KLMA 60002 M8 GNG G4[Golgi] → KLMA 60002 M8 GNG G4 mature[Golgi] in the Golgi. KLMA_60002_M8_GNG_G4 Mature, no gene assigned.
- KLMA_60009_M9_misf → KLMA_60009_M9_misf_G1 in the endoplasmic reticulum. KLMA 60009 M9 ERAD2B, no gene assigned.
- KLMA_60009_M9_misf_G3 → KLMA_60009_M9_misf_G4 in the endoplasmic reticulum. KLMA 60009 M9 GPImisfoldII, no gene assigned.
- KLMA_60009_M9_misf_G4 → KLMA_60009_M9_misf_G5 in the endoplasmic reticulum. KLMA 60009 M9 sec Cue1p Ubc6p Ubc7p Hrd1p Hrd3p Der1p complex, no gene assigned.
- KLMA_60009_M9_misf_G4 → KLMA_60009_M9_misf_G5 in the endoplasmic reticulum. KLMA 60009 M9 ERADM2 sec Cue1p Ubc6p Ubc7p Doa10p complex, no gene assigned.
- KLMA 60009 misfolding → KLMA 60009 subunit in the cytoplasm. KLMA_60009_degradation_misfolding_c, no gene assigned.
- 756 ATP + 756 H2O + KLMA 60009 subunit → 756 H+ + 756 ADP + 756 phosphate + 22 L-glycine + 41 L-serine + 23 L-glutamate + 13 L-glutamine + 26 L-aspartate + 24 L-alanine + 20 L-asparagine + 19 L-arginine + 34 L-threonine + 8 L-cysteine + 19 L-tryptophan + 18 L-methionine + 67 L-leucine + 38 L-valine + 54 L-isoleucine + 31 L-lysine + 27 L-proline + 22 L-histidine + 46 L-phenylalanine + 31 L-tyrosine in the cytoplasm. r_KLMA_60009_subunit_degradation, no gene assigned.
- KLMA_60009_M9_misf → KLMA_60009_M9_misf2 in the endoplasmic reticulum. KLMA 60009 M9 cycle accumulation, no gene assigned.
- 2 GDP-alpha-D-mannose[Golgi] + KLMA 60009 M8[Golgi] → 2 GDP[Golgi] + KLMA 60009 M8 GNG G1[Golgi] in the Golgi. KLMA 60009 M8 GLNG Golgi N linked glycosylation I sec Och1p complex, no gene assigned.
- 2 GDP-alpha-D-mannose[Golgi] + KLMA 60009 M8 GNG G1[Golgi] → 2 GDP[Golgi] + KLMA 60009 M8 GNG G2[Golgi] in the Golgi. KLMA 60009 M8 GLNG Golgi N linked glycosylation II sec MPOLI complex, no gene assigned.
- 15.6 GDP-alpha-D-mannose[Golgi] + KLMA 60009 M8 GNG G2[Golgi] → 15.6 GDP[Golgi] + KLMA 60009 M8 GNG G3[Golgi] in the Golgi. KLMA 60009 M8 GLNG Golgi N linked glycosylation III sec MPoLII complex, no gene assigned.
- 2 GDP-alpha-D-mannose[Golgi] + KLMA 60009 M8 GNG G3[Golgi] → 2 GDP[Golgi] + KLMA 60009 M8 GNG G4[Golgi] in the Golgi. KLMA 60009 M8 GLNG Golgi N linked glycosylation II sec Mnn1p Mnn2p Mnn5p complex, no gene assigned.
- KLMA 60009 M8 GNG G4[Golgi] → KLMA 60009 M8 GNG G4 mature[Golgi] in the Golgi. KLMA_60009_M8_GNG_G4 Mature, no gene assigned.
- KLMA_60036_M9_misf → KLMA_60036_M9_misf_G1 in the endoplasmic reticulum. KLMA 60036 M9 ERAD2B, no gene assigned.
- KLMA_60036_M9_misf_G3 → KLMA_60036_M9_misf_G4 in the endoplasmic reticulum. KLMA 60036 M9 GPImisfoldII, no gene assigned.
- KLMA_60036_M9_misf_G4 → KLMA_60036_M9_misf_G5 in the endoplasmic reticulum. KLMA_60036_M9_Survaliancecplx formation of misfoled protein_Yos9p_Hrd3p_Hrd1p_Usa1p_Der1p, no gene assigned.
- KLMA 60036 misfolding → KLMA 60036 subunit in the cytoplasm. KLMA_60036_degradation_misfolding_c, no gene assigned.
- 1310 ATP + 1310 H2O + KLMA 60036 subunit → 1310 H+ + 1310 ADP + 1310 phosphate + 62 L-glycine + 129 L-serine + 47 L-glutamate + 32 L-glutamine + 62 L-aspartate + 51 L-alanine + 63 L-asparagine + 67 L-arginine + 49 L-threonine + 5 L-cysteine + 13 L-tryptophan + 33 L-methionine + 91 L-leucine + 46 L-valine + 65 L-isoleucine + 37 L-lysine + 42 L-proline + 28 L-histidine + 55 L-phenylalanine + 32 L-tyrosine in the cytoplasm. r_KLMA_60036_subunit_degradation, no gene assigned.
- KLMA_60036_M9_misf → KLMA_60036_M9_misf2 in the endoplasmic reticulum. KLMA 60036 M9 cycle accumulation, no gene assigned.
- 10 GDP-alpha-D-mannose[Golgi] + KLMA 60036 M8[Golgi] → 10 GDP[Golgi] + KLMA 60036 M8 GNG G1[Golgi] in the Golgi. KLMA 60036 M8 GLNG Golgi N linked glycosylation I sec Och1p complex, no gene assigned.
- 10 GDP-alpha-D-mannose[Golgi] + KLMA 60036 M8 GNG G1[Golgi] → 10 GDP[Golgi] + KLMA 60036 M8 GNG G2[Golgi] in the Golgi. KLMA 60036 M8 GLNG Golgi N linked glycosylation II sec MPOLI complex, no gene assigned.
- 78 GDP-alpha-D-mannose[Golgi] + KLMA 60036 M8 GNG G2[Golgi] → 78 GDP[Golgi] + KLMA 60036 M8 GNG G3[Golgi] in the Golgi. KLMA 60036 M8 GLNG Golgi N linked glycosylation III sec MPoLII complex, no gene assigned.
- 10 GDP-alpha-D-mannose[Golgi] + KLMA 60036 M8 GNG G3[Golgi] → 10 GDP[Golgi] + KLMA 60036 M8 GNG G4[Golgi] in the Golgi. KLMA 60036 M8 GLNG Golgi N linked glycosylation II sec Mnn1p Mnn2p Mnn5p complex, no gene assigned.
- KLMA 60036 M8 GNG G4[Golgi] → KLMA 60036 M8 GNG G4 mature[Golgi] in the Golgi. KLMA_60036_M8_GNG_G4 Mature, no gene assigned.
- KLMA_60037_GPI_G6_M9_misf → KLMA_60037_GPI_G6_M9_misf_G1 in the endoplasmic reticulum. KLMA 60037 GPI G6 M9 ERAD2B, no gene assigned.
- KLMA_60037_GPI_G6_M9_misf_G4 → KLMA_60037_GPI_G6_M9_misf_G5 in the endoplasmic reticulum. KLMA_60037_GPI_G6_M9_Survaliancecplx formation of misfoled protein_Yos9p_Hrd3p_Hrd1p_Usa1p_Der1p, no gene assigned.
- KLMA 60037 misfolding → KLMA 60037 subunit in the cytoplasm. KLMA_60037_degradation_misfolding_c, no gene assigned.
- 2896 ATP + 2896 H2O + KLMA 60037 subunit → 2896 H+ + 2896 ADP + 2896 phosphate + 132 L-glycine + 172 L-serine + 164 L-glutamate + 63 L-glutamine + 112 L-aspartate + 165 L-alanine + 118 L-asparagine + 103 L-arginine + 133 L-threonine + 23 L-cysteine + 15 L-tryptophan + 47 L-methionine + 210 L-leucine + 183 L-valine + 146 L-isoleucine + 125 L-lysine + 109 L-proline + 40 L-histidine + 90 L-phenylalanine + 79 L-tyrosine in the cytoplasm. r_KLMA_60037_subunit_degradation, no gene assigned.
- KLMA_60037_GPI_G6_M9_misf → KLMA_60037_GPI_G6_M9_misf2 in the endoplasmic reticulum. KLMA 60037 GPI G6 M9 cycle accumulation, no gene assigned.
- 7 GDP-alpha-D-mannose[Golgi] + KLMA 60037 GPI G6 M8[Golgi] → 7 GDP[Golgi] + KLMA 60037 GPI G6 M8 GNG G1[Golgi] in the Golgi. KLMA 60037 GPI G6 M8 GLNG Golgi N linked glycosylation I sec Och1p complex, no gene assigned.
- 7 GDP-alpha-D-mannose[Golgi] + KLMA 60037 GPI G6 M8 GNG G1[Golgi] → 7 GDP[Golgi] + KLMA 60037 GPI G6 M8 GNG G2[Golgi] in the Golgi. KLMA 60037 GPI G6 M8 GLNG Golgi N linked glycosylation II sec MPOLI complex, no gene assigned.
- 54.6 GDP-alpha-D-mannose[Golgi] + KLMA 60037 GPI G6 M8 GNG G2[Golgi] → 54.6 GDP[Golgi] + KLMA 60037 GPI G6 M8 GNG G3[Golgi] in the Golgi. KLMA 60037 GPI G6 M8 GLNG Golgi N linked glycosylation III sec MPoLII complex, no gene assigned.
- 7 GDP-alpha-D-mannose[Golgi] + KLMA 60037 GPI G6 M8 GNG G3[Golgi] → 7 GDP[Golgi] + KLMA 60037 GPI G6 M8 GNG G4[Golgi] in the Golgi. KLMA 60037 GPI G6 M8 GLNG Golgi N linked glycosylation II sec Mnn1p Mnn2p Mnn5p complex, no gene assigned.
- KLMA 60037 GPI G6 M8 GNG G4[Golgi] → KLMA 60037 GPI G6 M8 GNG G4 mature[Golgi] in the Golgi. KLMA_60037_GPI_G6_M8_GNG_G4 Mature, no gene assigned.
- KLMA_60040_M9_misf → KLMA_60040_M9_misf_G1 in the endoplasmic reticulum. KLMA 60040 M9 ERAD2B, no gene assigned.
- KLMA_60040_M9_misf_G3 → KLMA_60040_M9_misf_G4 in the endoplasmic reticulum. KLMA 60040 M9 GPImisfoldII, no gene assigned.
- KLMA_60040_M9_misf_G4 → KLMA_60040_M9_misf_G5 in the endoplasmic reticulum. KLMA_60040_M9_Survaliancecplx formation of misfoled protein_Yos9p_Hrd3p_Hrd1p_Usa1p_Der1p, no gene assigned.
- KLMA 60040 misfolding → KLMA 60040 subunit in the cytoplasm. KLMA_60040_degradation_misfolding_c, no gene assigned.
- 516 ATP + 516 H2O + KLMA 60040 subunit → 516 H+ + 516 ADP + 516 phosphate + 22 L-glycine + 37 L-serine + 18 L-glutamate + 13 L-glutamine + 21 L-aspartate + 20 L-alanine + 15 L-asparagine + 25 L-arginine + 13 L-threonine + 8 L-cysteine + 13 L-tryptophan + 12 L-methionine + 43 L-leucine + 22 L-valine + 31 L-isoleucine + 14 L-lysine + 17 L-proline + 6 L-histidine + 19 L-phenylalanine + 29 L-tyrosine in the cytoplasm. r_KLMA_60040_subunit_degradation, no gene assigned.
- KLMA_60040_M9_misf → KLMA_60040_M9_misf2 in the endoplasmic reticulum. KLMA 60040 M9 cycle accumulation, no gene assigned.
- GDP-alpha-D-mannose[Golgi] + KLMA 60040 M8[Golgi] → GDP[Golgi] + KLMA 60040 M8 GNG G1[Golgi] in the Golgi. KLMA 60040 M8 GLNG Golgi N linked glycosylation I sec Och1p complex, no gene assigned.
- GDP-alpha-D-mannose[Golgi] + KLMA 60040 M8 GNG G1[Golgi] → GDP[Golgi] + KLMA 60040 M8 GNG G2[Golgi] in the Golgi. KLMA 60040 M8 GLNG Golgi N linked glycosylation II sec MPOLI complex, no gene assigned.
- 7.8 GDP-alpha-D-mannose[Golgi] + KLMA 60040 M8 GNG G2[Golgi] → 7.8 GDP[Golgi] + KLMA 60040 M8 GNG G3[Golgi] in the Golgi. KLMA 60040 M8 GLNG Golgi N linked glycosylation III sec MPoLII complex, no gene assigned.
- GDP-alpha-D-mannose[Golgi] + KLMA 60040 M8 GNG G3[Golgi] → GDP[Golgi] + KLMA 60040 M8 GNG G4[Golgi] in the Golgi. KLMA 60040 M8 GLNG Golgi N linked glycosylation II sec Mnn1p Mnn2p Mnn5p complex, no gene assigned.
- KLMA 60040 M8 GNG G4[Golgi] → KLMA 60040 M8 GNG G4 mature[Golgi] in the Golgi. KLMA_60040_M8_GNG_G4 Mature, no gene assigned.
- KLMA_60041_M9_misf → KLMA_60041_M9_misf_G1 in the endoplasmic reticulum. KLMA 60041 M9 ERAD2B, no gene assigned.
- KLMA_60041_M9_misf_G3 → KLMA_60041_M9_misf_G4 in the endoplasmic reticulum. KLMA 60041 M9 GPImisfoldII, no gene assigned.
- KLMA_60041_M9_misf_G4 → KLMA_60041_M9_misf_G5 in the endoplasmic reticulum. KLMA_60041_M9_Survaliancecplx formation of misfoled protein_Yos9p_Hrd3p_Hrd1p_Usa1p_Der1p, no gene assigned.
- KLMA 60041 misfolding → KLMA 60041 subunit in the cytoplasm. KLMA_60041_degradation_misfolding_c, no gene assigned.
- 422 ATP + 422 H2O + KLMA 60041 subunit → 422 H+ + 422 ADP + 422 phosphate + 17 L-glycine + 29 L-serine + 10 L-glutamate + 14 L-glutamine + 13 L-aspartate + 50 L-alanine + 13 L-asparagine + 12 L-arginine + 22 L-threonine + 5 L-cysteine + 7 L-tryptophan + 12 L-methionine + 23 L-leucine + 14 L-valine + 21 L-isoleucine + 16 L-lysine + 14 L-proline + 7 L-histidine + 16 L-phenylalanine + 11 L-tyrosine in the cytoplasm. r_KLMA_60041_subunit_degradation, no gene assigned.
- KLMA_60041_M9_misf → KLMA_60041_M9_misf2 in the endoplasmic reticulum. KLMA 60041 M9 cycle accumulation, no gene assigned.
- GDP-alpha-D-mannose[Golgi] + KLMA 60041 M8[Golgi] → GDP[Golgi] + KLMA 60041 M8 GNG G1[Golgi] in the Golgi. KLMA 60041 M8 GLNG Golgi N linked glycosylation I sec Och1p complex, no gene assigned.
- GDP-alpha-D-mannose[Golgi] + KLMA 60041 M8 GNG G1[Golgi] → GDP[Golgi] + KLMA 60041 M8 GNG G2[Golgi] in the Golgi. KLMA 60041 M8 GLNG Golgi N linked glycosylation II sec MPOLI complex, no gene assigned.
- 7.8 GDP-alpha-D-mannose[Golgi] + KLMA 60041 M8 GNG G2[Golgi] → 7.8 GDP[Golgi] + KLMA 60041 M8 GNG G3[Golgi] in the Golgi. KLMA 60041 M8 GLNG Golgi N linked glycosylation III sec MPoLII complex, no gene assigned.
- GDP-alpha-D-mannose[Golgi] + KLMA 60041 M8 GNG G3[Golgi] → GDP[Golgi] + KLMA 60041 M8 GNG G4[Golgi] in the Golgi. KLMA 60041 M8 GLNG Golgi N linked glycosylation II sec Mnn1p Mnn2p Mnn5p complex, no gene assigned.
- KLMA 60041 M8 GNG G4[Golgi] → KLMA 60041 M8 GNG G4 mature[Golgi] in the Golgi. KLMA_60041_M8_GNG_G4 Mature, no gene assigned.
- KLMA_60055_M9_misf → KLMA_60055_M9_misf_G1 in the endoplasmic reticulum. KLMA 60055 M9 ERAD2B, no gene assigned.
- KLMA_60055_M9_misf_G3 → KLMA_60055_M9_misf_G4 in the endoplasmic reticulum. KLMA 60055 M9 GPImisfoldII, no gene assigned.
- KLMA_60055_M9_misf_G4 → KLMA_60055_M9_misf_G5 in the endoplasmic reticulum. KLMA 60055 M9 sec Cue1p Ubc6p Ubc7p Hrd1p Hrd3p Der1p complex, no gene assigned.
- KLMA_60055_M9_misf_G4 → KLMA_60055_M9_misf_G5 in the endoplasmic reticulum. KLMA 60055 M9 ERADM2 sec Cue1p Ubc6p Ubc7p Doa10p complex, no gene assigned.
- KLMA 60055 misfolding → KLMA 60055 subunit in the cytoplasm. KLMA_60055_degradation_misfolding_c, no gene assigned.
- 634 ATP + 634 H2O + KLMA 60055 subunit → 634 H+ + 634 ADP + 634 phosphate + 19 L-glycine + 19 L-serine + 19 L-glutamate + 11 L-glutamine + 7 L-aspartate + 16 L-alanine + 23 L-asparagine + 21 L-arginine + 27 L-threonine + 9 L-cysteine + 18 L-tryptophan + 21 L-methionine + 57 L-leucine + 32 L-valine + 58 L-isoleucine + 17 L-lysine + 29 L-proline + 11 L-histidine + 48 L-phenylalanine + 27 L-tyrosine in the cytoplasm. r_KLMA_60055_subunit_degradation, no gene assigned.
- KLMA_60055_M9_misf → KLMA_60055_M9_misf2 in the endoplasmic reticulum. KLMA 60055 M9 cycle accumulation, no gene assigned.
- GDP-alpha-D-mannose[Golgi] + KLMA 60055 M8[Golgi] → GDP[Golgi] + KLMA 60055 M8 GNG G1[Golgi] in the Golgi. KLMA 60055 M8 GLNG Golgi N linked glycosylation I sec Och1p complex, no gene assigned.
- GDP-alpha-D-mannose[Golgi] + KLMA 60055 M8 GNG G1[Golgi] → GDP[Golgi] + KLMA 60055 M8 GNG G2[Golgi] in the Golgi. KLMA 60055 M8 GLNG Golgi N linked glycosylation II sec MPOLI complex, no gene assigned.
- 7.8 GDP-alpha-D-mannose[Golgi] + KLMA 60055 M8 GNG G2[Golgi] → 7.8 GDP[Golgi] + KLMA 60055 M8 GNG G3[Golgi] in the Golgi. KLMA 60055 M8 GLNG Golgi N linked glycosylation III sec MPoLII complex, no gene assigned.
- GDP-alpha-D-mannose[Golgi] + KLMA 60055 M8 GNG G3[Golgi] → GDP[Golgi] + KLMA 60055 M8 GNG G4[Golgi] in the Golgi. KLMA 60055 M8 GLNG Golgi N linked glycosylation II sec Mnn1p Mnn2p Mnn5p complex, no gene assigned.
- KLMA 60055 M8 GNG G4[Golgi] → KLMA 60055 M8 GNG G4 mature[Golgi] in the Golgi. KLMA_60055_M8_GNG_G4 Mature, no gene assigned.
- KLMA_60067_misf → KLMA_60067_misf_G1 in the endoplasmic reticulum. KLMA_60067_ERAD2B, no gene assigned.
- KLMA_60067_misf_G1 → KLMA_60067_misf_G2 in the endoplasmic reticulum. KLMA_60067_ER no real function3, no gene assigned.
- KLMA_60067_misf_G2 → KLMA_60067_misf_G3 in the endoplasmic reticulum. KLMA_60067_ER no real function4, no gene assigned.
- KLMA_60067_misf_G3 → KLMA_60067_misf_G4 in the endoplasmic reticulum. KLMA 60067 GPImisfoldII, no gene assigned.
- KLMA_60067_misf_G4 → KLMA_60067_misf_G5 in the endoplasmic reticulum. KLMA 60067 sec Cue1p Ubc6p Ubc7p Hrd1p Hrd3p Der1p complex, no gene assigned.
- KLMA_60067_misf_G4 → KLMA_60067_misf_G5 in the endoplasmic reticulum. KLMA_60067_ERADM2_sec_Cue1p_Ubc6p_Ubc7p_Doa10p_complex, no gene assigned.
- KLMA 60067 misf G6 → KLMA 60067 misfolding in the cytoplasm. KLMA 60067 ERAD sec Dsk2p Rad23p Uba1p complex, no gene assigned.
- KLMA 60067 misfolding → KLMA 60067 subunit in the cytoplasm. KLMA_60067_degradation_misfolding_c, no gene assigned.
- 804 ATP + 804 H2O + KLMA 60067 subunit → 804 H+ + 804 ADP + 804 phosphate + 23 L-glycine + 48 L-serine + 33 L-glutamate + 21 L-glutamine + 23 L-aspartate + 18 L-alanine + 30 L-asparagine + 42 L-arginine + 31 L-threonine + 8 L-cysteine + 5 L-tryptophan + 17 L-methionine + 88 L-leucine + 50 L-valine + 45 L-isoleucine + 32 L-lysine + 26 L-proline + 14 L-histidine + 34 L-phenylalanine + 32 L-tyrosine in the cytoplasm. r_KLMA_60067_subunit_degradation, no gene assigned.
- KLMA_60067_misf → KLMA_60067_misf2 in the endoplasmic reticulum. KLMA_60067_cycle_accumulation, no gene assigned.
- KLMA_60067[Golgi] → KLMA 60067 mature[Golgi] in the Golgi. KLMA_60067 Mature, no gene assigned.
- KLMA_60067_mature → KLMA_60067_folding in the endoplasmic reticulum. KLMA_60067_mature_GLER3_final demand, no gene assigned.
- KLMA_60070_OG_M1_M9_misf → KLMA_60070_OG_M1_M9_misf_G1 in the endoplasmic reticulum. KLMA 60070 OG M1 M9 ERAD2B, no gene assigned.
- KLMA_60070_OG_M1_M9_misf_G3 → KLMA_60070_OG_M1_M9_misf_G4 in the endoplasmic reticulum. KLMA 60070 OG M1 M9 GPImisfoldII, no gene assigned.
- KLMA_60070_OG_M1_M9_misf_G4 → KLMA_60070_OG_M1_M9_misf_G5 in the endoplasmic reticulum. KLMA_60070_OG_M1_M9_Survaliancecplx formation of misfoled protein_Yos9p_Hrd3p_Hrd1p_Usa1p_Der1p, no gene assigned.
- KLMA 60070 misfolding → KLMA 60070 subunit in the cytoplasm. KLMA_60070_degradation_misfolding_c, no gene assigned.
- 908 ATP + 908 H2O + KLMA 60070 subunit → 908 H+ + 908 ADP + 908 phosphate + 30 L-glycine + 62 L-serine + 23 L-glutamate + 28 L-glutamine + 30 L-aspartate + 30 L-alanine + 31 L-asparagine + 36 L-arginine + 42 L-threonine + 8 L-cysteine + 13 L-tryptophan + 20 L-methionine + 83 L-leucine + 51 L-valine + 43 L-isoleucine + 42 L-lysine + 45 L-proline + 26 L-histidine + 35 L-phenylalanine + 22 L-tyrosine in the cytoplasm. r_KLMA_60070_subunit_degradation, no gene assigned.
- KLMA_60070_OG_M1_M9_misf → KLMA_60070_OG_M1_M9_misf2 in the endoplasmic reticulum. KLMA 60070 OG M1 M9 cycle accumulation, no gene assigned.
- 4 GDP-alpha-D-mannose[Golgi] + KLMA 60070 OG M1 M8[Golgi] → 4 GDP[Golgi] + KLMA 60070 OG M1 M8 GNG G1[Golgi] in the Golgi. KLMA 60070 OG M1 M8 GLNG Golgi N linked glycosylation I sec Och1p complex, no gene assigned.
- 4 GDP-alpha-D-mannose[Golgi] + KLMA 60070 OG M1 M8 GNG G1[Golgi] → 4 GDP[Golgi] + KLMA 60070 OG M1 M8 GNG G2[Golgi] in the Golgi. KLMA 60070 OG M1 M8 GLNG Golgi N linked glycosylation II sec MPOLI complex, no gene assigned.
- 31.2 GDP-alpha-D-mannose[Golgi] + KLMA 60070 OG M1 M8 GNG G2[Golgi] → 31.2 GDP[Golgi] + KLMA 60070 OG M1 M8 GNG G3[Golgi] in the Golgi. KLMA 60070 OG M1 M8 GLNG Golgi N linked glycosylation III sec MPoLII complex, no gene assigned.
- 4 GDP-alpha-D-mannose[Golgi] + KLMA 60070 OG M1 M8 GNG G3[Golgi] → 4 GDP[Golgi] + KLMA 60070 OG M1 M8 GNG G4[Golgi] in the Golgi. KLMA 60070 OG M1 M8 GLNG Golgi N linked glycosylation II sec Mnn1p Mnn2p Mnn5p complex, no gene assigned.
- 3 GDP-alpha-D-mannose[Golgi] + KLMA 60070 OG M1 M8 GNG G4[Golgi] → 3 GDP[Golgi] + KLMA 60070 OG M1 M8 GNG G4 GOG G1[Golgi] in the Golgi. KLMA 60070 OG M1 M8 GNG G4 GLOG Golgi O linked manosylation I sec Kre2p ktr1p ktr3p complex, no gene assigned.
- 2 GDP-alpha-D-mannose[Golgi] + KLMA 60070 OG M1 M8 GNG G4 GOG G1[Golgi] → 2 GDP[Golgi] + KLMA 60070 OG M1 M8 GNG G4 GOG G2[Golgi] in the Golgi. KLMA 60070 OG M1 M8 GNG G4 GLOG Golgi O linked manosylation II sec Mnn1p complex, no gene assigned.
- KLMA 60070 OG M1 M8 GNG G4 GOG G2[Golgi] → KLMA 60070 OG M1 M8 GNG G4 GOG G2 mature[Golgi] in the Golgi. KLMA_60070_OG_M1_M8_GNG_G4_GOG_G2 Mature, no gene assigned.
- KLMA 60073 peptide → KLMA 60073 folding in the vacuole. KLMA_60073 folding into v, no gene assigned.
- KLMA 60073 folding → KLMA 60073 misfolding in the vacuole. KLMA_60073 Misfolding, no gene assigned.
- KLMA 60073 misfolding → KLMA 60073 subunit in the vacuole. KLMA_60073 Misfolding, no gene assigned.
- KLMA_60074_misf → KLMA_60074_misf_G1 in the endoplasmic reticulum. KLMA_60074_ERAD2B, no gene assigned.
- KLMA_60074_misf_G1 → KLMA_60074_misf_G2 in the endoplasmic reticulum. KLMA_60074_ER no real function3, no gene assigned.
- KLMA_60074_misf_G2 → KLMA_60074_misf_G3 in the endoplasmic reticulum. KLMA_60074_ER no real function4, no gene assigned.
- KLMA_60074_misf_G3 → KLMA_60074_misf_G4 in the endoplasmic reticulum. KLMA 60074 GPImisfoldII, no gene assigned.
- KLMA_60074_misf_G4 → KLMA_60074_misf_G5 in the endoplasmic reticulum. KLMA_60074_Survaliancecplx formation of misfoled protein_Yos9p_Hrd3p_Hrd1p_Usa1p_Der1p, no gene assigned.
- KLMA 60074 misf G6 → KLMA 60074 misfolding in the cytoplasm. KLMA 60074 ERAD sec Dsk2p Rad23p Uba1p complex, no gene assigned.
- KLMA 60074 misfolding → KLMA 60074 subunit in the cytoplasm. KLMA_60074_degradation_misfolding_c, no gene assigned.
- 755 ATP + 755 H2O + KLMA 60074 subunit → 755 H+ + 755 ADP + 755 phosphate + 47 L-glycine + 42 L-serine + 21 L-glutamate + 6 L-glutamine + 24 L-aspartate + 51 L-alanine + 21 L-asparagine + 14 L-arginine + 20 L-threonine + 8 L-cysteine + 10 L-tryptophan + 14 L-methionine + 67 L-leucine + 42 L-valine + 53 L-isoleucine + 41 L-lysine + 22 L-proline + 7 L-histidine + 39 L-phenylalanine + 33 L-tyrosine in the cytoplasm. r_KLMA_60074_subunit_degradation, no gene assigned.
- KLMA_60074_misf → KLMA_60074_misf2 in the endoplasmic reticulum. KLMA_60074_cycle_accumulation, no gene assigned.
- KLMA_60074[Golgi] → KLMA 60074 mature[Golgi] in the Golgi. KLMA_60074 Mature, no gene assigned.
- PDI-ox + KLMA_60077_Kar2ATPcplx → PDI + KLMA_60077_DSB in the endoplasmic reticulum. KLMA_60077_DSB_PDI_II_PDI1_ERV2_Ero1p_complex Formation of folding complex with Kar2ATP and disulfide bond formation, no gene assigned.
- KLMA_60077_DSB_misf_G1 → KLMA_60077_DSB_misf_G2 in the endoplasmic reticulum. KLMA_60077_DSB_ER no real function3, no gene assigned.
- KLMA_60077_DSB_misf_G2 → KLMA_60077_DSB_misf_G3 in the endoplasmic reticulum. KLMA_60077_DSB_ER no real function4, no gene assigned.
- KLMA_60077_DSB_misf_G3 → KLMA_60077_DSB_misf_G4 in the endoplasmic reticulum. KLMA 60077 DSB GPImisfoldII, no gene assigned.
- KLMA_60077_DSB_misf_G4 → KLMA_60077_DSB_misf_G5 in the endoplasmic reticulum. KLMA_60077_DSB_Survaliancecplx formation of misfoled protein_Yos9p_Hrd3p_Hrd1p_Usa1p_Der1p, no gene assigned.
- KLMA 60077 DSB misf G6 → KLMA 60077 misfolding in the cytoplasm. KLMA 60077 DSB ERAD sec Dsk2p Rad23p Uba1p complex, no gene assigned.
- KLMA 60077 misfolding → KLMA 60077 subunit in the cytoplasm. KLMA_60077_degradation_misfolding_c, no gene assigned.
- 135 ATP + 135 H2O + KLMA 60077 subunit → 135 H+ + 135 ADP + 135 phosphate + 5 L-glycine + 5 L-serine + 5 L-glutamate + 2 L-glutamine + 8 L-aspartate + 16 L-alanine + 5 L-asparagine + L-arginine + 4 L-threonine + 2 L-cysteine + L-tryptophan + 5 L-methionine + 5 L-leucine + 12 L-valine + 6 L-isoleucine + 10 L-lysine + 4 L-proline + 7 L-phenylalanine + 2 L-tyrosine in the cytoplasm. r_KLMA_60077_subunit_degradation, no gene assigned.
- KLMA 60077 DSB[Golgi] → KLMA 60077 DSB mature[Golgi] in the Golgi. KLMA_60077_DSB Mature, no gene assigned.
- KLMA 60086 peptide → KLMA 60086 folding in the peroxisome. KLMA_60086 folding into p, no gene assigned.
- KLMA 60086 folding → KLMA 60086 misfolding in the peroxisome. KLMA_60086 Misfolding, no gene assigned.
- KLMA 60086 misfolding → KLMA 60086 subunit in the peroxisome. KLMA_60086 Misfolding, no gene assigned.
- KLMA 60090 peptide → KLMA 60090 folding in the nucleus. KLMA_60090 folding into n, no gene assigned.
- KLMA 60090 folding → KLMA 60090 misfolding in the nucleus. KLMA_60090 Misfolding, no gene assigned.
- KLMA 60090 misfolding → KLMA 60090 subunit in the nucleus. KLMA_60090 Misfolding, no gene assigned.
- KLMA 60091 peptide → KLMA 60091 folding in the mitochondrion. KLMA_60091 folding into m, no gene assigned.
- KLMA 60091 folding → KLMA 60091 misfolding in the mitochondrion. KLMA_60091 Misfolding, no gene assigned.
- KLMA 60091 misfolding → KLMA 60091 subunit in the mitochondrion. KLMA_60091 Misfolding, no gene assigned.
- KLMA_60104_misf → KLMA_60104_misf_G1 in the endoplasmic reticulum. KLMA_60104_ERAD2B, no gene assigned.
- KLMA_60104_misf_G1 → KLMA_60104_misf_G2 in the endoplasmic reticulum. KLMA_60104_ER no real function3, no gene assigned.
- KLMA_60104_misf_G2 → KLMA_60104_misf_G3 in the endoplasmic reticulum. KLMA_60104_ER no real function4, no gene assigned.
- KLMA_60104_misf_G3 → KLMA_60104_misf_G4 in the endoplasmic reticulum. KLMA 60104 GPImisfoldII, no gene assigned.
- KLMA_60104_misf_G4 → KLMA_60104_misf_G5 in the endoplasmic reticulum. KLMA_60104_Survaliancecplx formation of misfoled protein_Yos9p_Hrd3p_Hrd1p_Usa1p_Der1p, no gene assigned.
- KLMA 60104 misf G6 → KLMA 60104 misfolding in the cytoplasm. KLMA 60104 ERAD sec Dsk2p Rad23p Uba1p complex, no gene assigned.
- KLMA 60104 misfolding → KLMA 60104 subunit in the cytoplasm. KLMA_60104_degradation_misfolding_c, no gene assigned.
- 583 ATP + 583 H2O + KLMA 60104 subunit → 583 H+ + 583 ADP + 583 phosphate + 14 L-glycine + 41 L-serine + 38 L-glutamate + 27 L-glutamine + 18 L-aspartate + 34 L-alanine + 29 L-asparagine + 11 L-arginine + 33 L-threonine + 5 L-cysteine + 6 L-tryptophan + 11 L-methionine + 57 L-leucine + 24 L-valine + 21 L-isoleucine + 34 L-lysine + 15 L-proline + 4 L-histidine + 16 L-phenylalanine + 12 L-tyrosine in the cytoplasm. r_KLMA_60104_subunit_degradation, no gene assigned.
- KLMA_60104_misf → KLMA_60104_misf2 in the endoplasmic reticulum. KLMA_60104_cycle_accumulation, no gene assigned.
- KLMA_60104[Golgi] → KLMA 60104 mature[Golgi] in the Golgi. KLMA_60104 Mature, no gene assigned.
- KLMA_60113_M9_misf → KLMA_60113_M9_misf_G1 in the endoplasmic reticulum. KLMA 60113 M9 ERAD2B, no gene assigned.
- KLMA_60113_M9_misf_G3 → KLMA_60113_M9_misf_G4 in the endoplasmic reticulum. KLMA 60113 M9 GPImisfoldII, no gene assigned.
- KLMA_60113_M9_misf_G4 → KLMA_60113_M9_misf_G5 in the endoplasmic reticulum. KLMA 60113 M9 sec Cue1p Ubc6p Ubc7p Hrd1p Hrd3p Der1p complex, no gene assigned.
- KLMA_60113_M9_misf_G4 → KLMA_60113_M9_misf_G5 in the endoplasmic reticulum. KLMA 60113 M9 ERADM2 sec Cue1p Ubc6p Ubc7p Doa10p complex, no gene assigned.
- KLMA 60113 misfolding → KLMA 60113 subunit in the cytoplasm. KLMA_60113_degradation_misfolding_c, no gene assigned.
- 514 ATP + 514 H2O + KLMA 60113 subunit → 514 H+ + 514 ADP + 514 phosphate + 13 L-glycine + 31 L-serine + 8 L-glutamate + 15 L-glutamine + 10 L-aspartate + 21 L-alanine + 16 L-asparagine + 10 L-arginine + 24 L-threonine + 6 L-cysteine + 20 L-tryptophan + 5 L-methionine + 55 L-leucine + 24 L-valine + 38 L-isoleucine + 15 L-lysine + 19 L-proline + 7 L-histidine + 34 L-phenylalanine + 26 L-tyrosine in the cytoplasm. r_KLMA_60113_subunit_degradation, no gene assigned.
- KLMA_60113_M9_misf → KLMA_60113_M9_misf2 in the endoplasmic reticulum. KLMA 60113 M9 cycle accumulation, no gene assigned.
- 2 GDP-alpha-D-mannose[Golgi] + KLMA 60113 M8[Golgi] → 2 GDP[Golgi] + KLMA 60113 M8 GNG G1[Golgi] in the Golgi. KLMA 60113 M8 GLNG Golgi N linked glycosylation I sec Och1p complex, no gene assigned.
- 2 GDP-alpha-D-mannose[Golgi] + KLMA 60113 M8 GNG G1[Golgi] → 2 GDP[Golgi] + KLMA 60113 M8 GNG G2[Golgi] in the Golgi. KLMA 60113 M8 GLNG Golgi N linked glycosylation II sec MPOLI complex, no gene assigned.
- 15.6 GDP-alpha-D-mannose[Golgi] + KLMA 60113 M8 GNG G2[Golgi] → 15.6 GDP[Golgi] + KLMA 60113 M8 GNG G3[Golgi] in the Golgi. KLMA 60113 M8 GLNG Golgi N linked glycosylation III sec MPoLII complex, no gene assigned.
- 2 GDP-alpha-D-mannose[Golgi] + KLMA 60113 M8 GNG G3[Golgi] → 2 GDP[Golgi] + KLMA 60113 M8 GNG G4[Golgi] in the Golgi. KLMA 60113 M8 GLNG Golgi N linked glycosylation II sec Mnn1p Mnn2p Mnn5p complex, no gene assigned.
- KLMA 60113 M8 GNG G4[Golgi] → KLMA 60113 M8 GNG G4 mature[Golgi] in the Golgi. KLMA_60113_M8_GNG_G4 Mature, no gene assigned.
- KLMA 60114 peptide → KLMA 60114 folding in the nucleus. KLMA_60114 folding into n, no gene assigned.
- KLMA 60114 folding → KLMA 60114 misfolding in the nucleus. KLMA_60114 Misfolding, no gene assigned.
- KLMA 60114 misfolding → KLMA 60114 subunit in the nucleus. KLMA_60114 Misfolding, no gene assigned.
- KLMA_60164_misf → KLMA_60164_misf_G1 in the endoplasmic reticulum. KLMA_60164_ERAD2B, no gene assigned.
- KLMA_60164_misf_G1 → KLMA_60164_misf_G2 in the endoplasmic reticulum. KLMA_60164_ER no real function3, no gene assigned.
- KLMA_60164_misf_G2 → KLMA_60164_misf_G3 in the endoplasmic reticulum. KLMA_60164_ER no real function4, no gene assigned.
- KLMA_60164_misf_G3 → KLMA_60164_misf_G4 in the endoplasmic reticulum. KLMA 60164 GPImisfoldII, no gene assigned.
- KLMA_60164_misf_G4 → KLMA_60164_misf_G5 in the endoplasmic reticulum. KLMA_60164_Survaliancecplx formation of misfoled protein_Yos9p_Hrd3p_Hrd1p_Usa1p_Der1p, no gene assigned.
- KLMA 60164 misf G6 → KLMA 60164 misfolding in the cytoplasm. KLMA 60164 ERAD sec Dsk2p Rad23p Uba1p complex, no gene assigned.
- KLMA 60164 misfolding → KLMA 60164 subunit in the cytoplasm. KLMA_60164_degradation_misfolding_c, no gene assigned.
- 349 ATP + 349 H2O + KLMA 60164 subunit → 349 H+ + 349 ADP + 349 phosphate + 16 L-glycine + 18 L-serine + 15 L-glutamate + 14 L-glutamine + 20 L-aspartate + 24 L-alanine + 15 L-asparagine + 11 L-arginine + 11 L-threonine + 6 L-cysteine + 8 L-tryptophan + 5 L-methionine + 13 L-leucine + 18 L-valine + 16 L-isoleucine + 23 L-lysine + 19 L-proline + 4 L-histidine + 8 L-phenylalanine + 6 L-tyrosine in the cytoplasm. r_KLMA_60164_subunit_degradation, no gene assigned.
- KLMA_60164_misf → KLMA_60164_misf2 in the endoplasmic reticulum. KLMA_60164_cycle_accumulation, no gene assigned.
- KLMA_60164[Golgi] → KLMA 60164 mature[Golgi] in the Golgi. KLMA_60164 Mature, no gene assigned.
- KLMA 60167 peptide → KLMA 60167 folding in the mitochondrion. KLMA_60167 folding into m, no gene assigned.
- KLMA 60167 folding → KLMA 60167 misfolding in the mitochondrion. KLMA_60167 Misfolding, no gene assigned.
- KLMA 60167 misfolding → KLMA 60167 subunit in the mitochondrion. KLMA_60167 Misfolding, no gene assigned.
- KLMA_60180_M9_misf → KLMA_60180_M9_misf_G1 in the endoplasmic reticulum. KLMA 60180 M9 ERAD2B, no gene assigned.
- KLMA_60180_M9_misf_G3 → KLMA_60180_M9_misf_G4 in the endoplasmic reticulum. KLMA 60180 M9 GPImisfoldII, no gene assigned.
- KLMA_60180_M9_misf_G4 → KLMA_60180_M9_misf_G5 in the endoplasmic reticulum. KLMA_60180_M9_Survaliancecplx formation of misfoled protein_Yos9p_Hrd3p_Hrd1p_Usa1p_Der1p, no gene assigned.
- KLMA 60180 misfolding → KLMA 60180 subunit in the cytoplasm. KLMA_60180_degradation_misfolding_c, no gene assigned.